One subsystem of 908937.9 (emmamglass/PATHGENN), a genome-scale metabolic model of Prevotella dentalis DSM 3688: 3 reactions and 3 genes.
The model file names no subsystems; reactions are grouped by the subsystem or pathway that their identifiers have in BiGG, VMH, KEGG or MetaCyc, so a group may be only a fragment of its pathway.
Gene identifiers with a prefix, such as pdt:Prede_1738, appear to be sequence matches in KEGG and can belong to other species.

- D-fructose-6-phosphate + Glyceraldehyde3-phosphate <=> D-Xylulose5-phosphate + D-Erythrose4-phosphate in the cytosol. Transketolase, Putative (EC 2.2.1.1), encoded by pdt:Prede_1738.
- D-Erythrose4-phosphate + Glycerone-phosphate <=> Sedoheptulose 1,7-bisphosphate in the cytosol. Sedoheptulose 1,7-Bisphosphate D-Glyceraldehyde-3-Phosphate-Lyase (EC 4.1.2.-, 4.1.2.13), encoded by pdt:Prede_0276 or msd:MYSTI_03261.
- H2O + Sedoheptulose 1,7-bisphosphate => Phosphate + Sedoheptulose7-phosphate in the cytosol. Sedoheptulose 1,7-bisphosphate 1-phosphohydrolase (EC 3.1.3.11, 3.1.3.37), no gene assigned.

Subsystem: Carbon fixation in photosynthetic organisms